One subsystem of AGORA2 Acinetobacter baumannii AC30, a genome-scale metabolic model of Acinetobacter baumannii AC30, version 2.01: 18 reactions and 26 genes.

- D-Erythrose 4-phosphate + H2O + Phosphoenolpyruvate -> 2-Dehydro-3-deoxy-D-arabino-heptonate 7-phosphate + phosphate in the cytosol. 3-deoxy-D-arabino-heptulosonate 7-phosphate synthetase (EC 4.1.2.15), encoded by unknown gene and (Acinetobacter_baumannii_AC30__.RAST.CDS.1149 or Acinetobacter_baumannii_AC30__.RAST.CDS.809) and unknown gene.
- 2-Dehydro-3-deoxy-D-arabino-heptonate 7-phosphate -> 3-Dehydroquinate + phosphate in the cytosol. 3-dehydroquinate synthase (EC 4.2.3.4), encoded by Acinetobacter_baumannii_AC30__.RAST.CDS.1873.
- 3-Dehydroquinate -> 3-Dehydroshikimate + H2O in the cytosol. 3-dehydroquinate dehydratase, irreversible (EC 4.2.1.10), encoded by Acinetobacter_baumannii_AC30__.RAST.CDS.1125 or Acinetobacter_baumannii_AC30__.RAST.CDS.1265.
- 3-Dehydroshikimate -> Protocatechuate + H2O in the cytosol. 3-Dehydroshikimate hydro-lyase (EC 4.2.1.118), encoded by Acinetobacter_baumannii_AC30__.RAST.CDS.1124.
- 3-Dehydroshikimate + H+ + NADPH <-> NADP+ + Shikimate in the cytosol. shikimate dehydrogenase (EC 1.1.1.25), encoded by Acinetobacter_baumannii_AC30__.RAST.CDS.1793.
- ATP + Shikimate -> ADP + H+ + Shikimate 5-phosphate in the cytosol. shikimate kinase (EC 2.7.1.71), encoded by 1224747.3.1877_1.peg.
- Phosphoenolpyruvate + Shikimate 5-phosphate <-> 5-O-(1-Carboxyvinyl)-3-phosphoshikimate + phosphate in the cytosol. 3-phosphoshikimate 1-carboxyvinyltransferase (EC 2.5.1.19), encoded by 1224747.3.1374_23_6.peg.
- 5-O-(1-Carboxyvinyl)-3-phosphoshikimate -> chorismate + phosphate in the cytosol. chorismate synthase (EC 4.2.3.5), encoded by 1224747.3.857_9.peg.
- chorismate -> Prephenate in the cytosol. chorismate mutase (EC 5.4.99.5), encoded by 1224747.3.1373_10_13.peg.
- L-Arogenate + Oxaloacetate <-> L-aspartate + Prephenate in the cytosol. L-arogenate:2-oxoglutarate aminotransferase (EC 2.6.1.57), encoded by 1224747.3.1005_16.peg or 1224747.3.1263_21.peg or 1224747.3.1354_21.peg or 1224747.3.27_21.peg or 1224747.3.3281_21.peg or 1224747.3.3296_21.peg or 1224747.3.3399_21.peg or 1224747.3.3400_21.peg or 1224747.3.3650_20.peg or 1224747.3.92_21.peg.
- H+ + Prephenate -> CO2 + H2O + keto-phenylpyruvate in the cytosol. prephenate dehydratase (EC 4.2.1.51), encoded by 1224747.3.1373_10_13.peg.
- 2-Oxoglutarate + L-phenylalanine <-> L-glutamate + keto-phenylpyruvate in the cytosol. Phenylalanine Transaminase (EC 2.6.1.1, 2.6.1.42, 2.6.1.5, 2.6.1.57, 2.6.1.58, 2.6.1.9), encoded by 1224747.3.1005_16.peg or 1224747.3.1263_21.peg or 1224747.3.1354_21.peg or 1224747.3.27_21.peg or 1224747.3.3281_21.peg or 1224747.3.3296_21.peg or 1224747.3.3399_21.peg or 1224747.3.3400_21.peg or 1224747.3.3650_20.peg or 1224747.3.92_21.peg.
- O2 + keto-phenylpyruvate -> 2-Hydroxyphenylacetate + CO2 in the cytosol. Phenylpyruvate:Oxygen Oxidoreductase (Hydroxylating, Decarboxylating) (EC 1.13.11.27), encoded by Acinetobacter_baumannii_AC30__.RAST.CDS.50.
- Pyrroloquinoline-quinone + Quinate -> 3-Dehydroquinate + Reduced pyrroloquinoline-quinone in the cytosol. Quinate:pyrroloquinoline-quinone 5-oxidoreductase (EC 1.1.99.25), encoded by Acinetobacter_baumannii_AC30__.RAST.CDS.1400 or Acinetobacter_baumannii_AC30__.RAST.CDS.1122.
- H2O + NAD+ + phenylacetaldehyde -> 2 H+ + NADH + phenylacetate in the cytosol. Phenylacetaldehyde:NAD+ Oxidoreductase Phenylalanine Metabolism Styrene Degradation (EC 1.2.1.5), encoded by Acinetobacter_baumannii_AC30__.RAST.CDS.1096.
- ATP + CoA + phenylacetate -> AMP + phenylacetyl-CoA(4-) + Diphosphate in the cytosol. Phenylacetate Coenzyme A Ligase (EC 6.2.1.30), encoded by Acinetobacter_baumannii_AC30__.RAST.CDS.1055.
- H2O + O2 + phenylacetyl-CoA(4-) -> cis-dihydrodiol derivative of phenylacetyl-CoA in the cytosol. predicted multicomponent oxygenase/reductase subunit for phenylacetic acid degradation (EC 1.14.13.149), no gene assigned.
- CoA + cis-dihydrodiol derivative of phenylacetyl-CoA + H2O -> Acetyl-CoA + 3-hydroxyadipyl-CoA in the cytosol. Beta-ketoadipyl-CoA thiolase (EC 2.3.1.16), no gene assigned.

Subsystem: Phenylalanine metabolism